One subsystem of Model Exported from COBRA Toolbox (emilpaulitz/PCM), a genome-scale metabolic model of an organism or community that the file does not name: 6 reactions and 5 genes.

reaction | equation | compartment | EC | gene rule | PMID
(S)-4-Amino-5-oxopentanoate 4,5-aminomutase | S-4-Amino-5-oxopentanoate -> 5-Aminolevulinate | chloroplast | 5.4.3.8 | ATKyr_1_3G44090 | -
porphobilinogen synthase | 2 5-Aminolevulinate -> 2 H2O, water + H+, proton + Porphobilinogen | chloroplast | 4.2.1.24 | ATKyr_1_1G62360 | -
uroporphyrinogen I synthetase d0 | H2O, water + 4 Porphobilinogen -> Hydroxymethylbilane + 4 Ammonia | chloroplast | 2.5.1.61 | ATKyr_1_5G16970 | -
URO-synthase_d0 | Hydroxymethylbilane -> H2O, water + Uroporphyrinogen_III | chloroplast | 4.2.1.75 | ATKyr_1_2G27270 | -
URO-synthase_d0 (reversible) | H2O, water + Uroporphyrinogen_III -> Hydroxymethylbilane | chloroplast | 4.2.1.75 | ATKyr_1_2G27270 | -
(S)-4-Amino-5-oxopentanoate 4,5-aminomutase | S-4-Amino-5-oxopentanoate -> 5-Aminolevulinate | chloroplast | 5.4.3.8 | ATKyr_1_5G62140 | -

Genes: ATKyr_1_1G62360, ATKyr_1_3G44090, ATKyr_1_5G62140, ATKyr_1_5G16970, ATKyr_1_2G27270

Subsystem: MetaCyc:tetrapyrrole biosynthesis I (from glutamate)